Pathway: Alanine, aspartate and glutamate metabolism - Sphingomonas sp. M1-B02
KEGG pathway spmb00250
Organism: Sphingomonas sp. M1-B02 (Prokaryotes > Bacteria > Alphaproteobacteria > Sphingomonas)
Genes are placed on KEGG's reference pathway by orthology. The organism may not use every step.
Only part of this genome's gene assignments is listed here.
Class: Metabolism > Amino acid metabolism

## Reactions
  L-Glutamate <=> Ammonia + 2-Oxoglutarate. L-Glutamate + NADP+ + H2O <=> 2-Oxoglutarate + Ammonia + NADPH + H+ (R00248, EC 1.4.1.13). Catalysed by glutamate synthase (NADPH) large chain: gltB (OKW87_12595).
  L-Glutamine + 2-Oxoglutarate => L-Glutamate. 2 L-Glutamate + NADP+ <=> L-Glutamine + 2-Oxoglutarate + NADPH + H+ (R00114, EC 1.4.1.13). Catalysed by glutamate synthase (NADPH) large chain: gltB.
  L-Glutamate => L-Glutamine. ATP + L-Glutamate + Ammonia <=> ADP + Orthophosphate + L-Glutamine (R00253, EC 6.3.1.2). Catalysed by glutamine synthetase: glnA (OKW87_16635).
  L-Glutamine => Ammonia + L-Glutamate. L-Glutamine + H2O <=> L-Glutamate + Ammonia (R00256, EC 3.5.1.2, 6.3.5.5). Catalysed by carbamoyl-phosphate synthase large subunit: carB (OKW87_02985); carbamoyl-phosphate synthase small subunit: carA (OKW87_02975); phosphoribosylformylglycinamidine synthase subunit PurQ / glutaminase: purQ (OKW87_02415).
  L-Glutamine => Carbamoyl phosphate. 2 ATP + L-Glutamine + HCO3- + H2O <=> 2 ADP + Orthophosphate + L-Glutamate + Carbamoyl phosphate (R00575, EC 6.3.5.5). Catalysed by carbamoyl-phosphate synthase large subunit: carB; carbamoyl-phosphate synthase small subunit: carA.
  L-Glutamine => D-Glucosamine 6-phosphate. L-Glutamine + D-Fructose 6-phosphate <=> L-Glutamate + D-Glucosamine 6-phosphate (R00768, EC 2.6.1.16). Catalysed by glutamine---fructose-6-phosphate transaminase (isomerizing): glmS (OKW87_17200).
  L-Glutamine => 5-Phosphoribosylamine. 5-Phosphoribosylamine + Diphosphate + L-Glutamate <=> L-Glutamine + 5-Phospho-alpha-D-ribose 1-diphosphate + H2O (R01072, EC 2.4.2.14). Catalysed by amidophosphoribosyltransferase: purF (OKW87_03320).
  (S)-1-Pyrroline-5-carboxylate <=> L-Glutamate. (S)-1-Pyrroline-5-carboxylate + NAD+ + 2 H2O <=> L-Glutamate + NADH + H+ (R00707, EC 1.2.1.88). Catalysed by RHH-type transcriptional regulator, proline utilization regulon repressor / proline dehydrogenase / delta 1-pyrroline-5-carboxylate dehydrogenase: putA (OKW87_16540).
  (S)-1-Pyrroline-5-carboxylate <=> L-Glutamate. (S)-1-Pyrroline-5-carboxylate + NADP+ + 2 H2O <=> L-Glutamate + NADPH + H+ (R00708, EC 1.2.1.88). Catalysed by RHH-type transcriptional regulator, proline utilization regulon repressor / proline dehydrogenase / delta 1-pyrroline-5-carboxylate dehydrogenase: putA.
  Pyruvate => L-Alanine. L-Alanine + NAD+ + H2O <=> Pyruvate + Ammonia + NADH + H+ (R00396, EC 1.4.1.1). Catalysed by alanine dehydrogenase: ald (OKW87_01150).
  L-Aspartate => Oxaloacetate. L-Aspartate + H2O + Oxygen <=> Oxaloacetate + Ammonia + Hydrogen peroxide (R00357, EC 1.4.3.16). Catalysed by L-aspartate oxidase: nadB (OKW87_13640).
  L-Aspartate <=> L-Asparagine. ATP + L-Aspartate + L-Glutamine + H2O <=> AMP + Diphosphate + L-Asparagine + L-Glutamate (R00578, EC 6.3.5.4). Catalysed by asparagine synthase (glutamine-hydrolysing): OKW87_01255.
  N6-(1,2-Dicarboxyethyl)-AMP => Fumarate. N6-(1,2-Dicarboxyethyl)-AMP <=> Fumarate + AMP (R01083, EC 4.3.2.2). Catalysed by adenylosuccinate lyase: purB (OKW87_15965).
  N-(L-Arginino)succinate => Fumarate. N-(L-Arginino)succinate <=> Fumarate + L-Arginine (R01086, EC 4.3.2.1). Catalysed by argininosuccinate lyase: argH (OKW87_10950).
